# Purine metabolism - Hydrogenobaculum sp. HO
KEGG pathway hho00230
Organism: Hydrogenobaculum sp. HO (Prokaryotes > Bacteria > Aquificota > Hydrogenobaculum)
Projected from a reference pathway through KEGG orthologs, so not all of it need apply to this organism.
Class: Metabolism > Nucleotide metabolism

De novo purine biosynthesis, PRPP + glutamine => IMP (module M00048, complete in this genome):
(1) 5-Phospho-alpha-D-ribose 1-diphosphate + L-Glutamine => 5-Phosphoribosylamine. 5-Phosphoribosylamine + Diphosphate + L-Glutamate <=> L-Glutamine + 5-Phospho-alpha-D-ribose 1-diphosphate + H2O (R01072, EC 2.4.2.14). Catalysed by amidophosphoribosyltransferase: HydHO_1574.
(2) 5-Phosphoribosylamine => 5'-Phosphoribosylglycinamide. ATP + 5-Phosphoribosylamine + Glycine <=> ADP + Orthophosphate + 5'-Phosphoribosylglycinamide (R04144, EC 6.3.4.13). Catalysed by phosphoribosylamine---glycine ligase: HydHO_1189.
(3) 5'-Phosphoribosylglycinamide => 5'-Phosphoribosyl-N-formylglycinamide. 10-Formyltetrahydrofolate + 5'-Phosphoribosylglycinamide <=> Tetrahydrofolate + 5'-Phosphoribosyl-N-formylglycinamide (R04325, EC 2.1.2.2). Catalysed by phosphoribosylglycinamide formyltransferase 1: HydHO_1249. Alternatively: Formate + ATP + 5'-Phosphoribosylglycinamide <=> ADP + Orthophosphate + 5'-Phosphoribosyl-N-formylglycinamide (R06974, EC 6.3.1.21). Catalysed by phosphoribosylglycinamide formyltransferase 2: HydHO_0097.
(4) 5'-Phosphoribosyl-N-formylglycinamide => 2-(Formamido)-N1-(5'-phosphoribosyl)acetamidine. ATP + 5'-Phosphoribosyl-N-formylglycinamide + L-Glutamine + H2O <=> ADP + Orthophosphate + 2-(Formamido)-N1-(5'-phosphoribosyl)acetamidine + L-Glutamate (R04463, EC 6.3.5.3). Catalysed by phosphoribosylformylglycinamidine synthase subunit PurS: HydHO_0546; phosphoribosylformylglycinamidine synthase subunit PurQ / glutaminase: HydHO_0547; phosphoribosylformylglycinamidine synthase subunit PurL: HydHO_1246.
(5) 2-(Formamido)-N1-(5'-phosphoribosyl)acetamidine => Aminoimidazole ribotide. ATP + 2-(Formamido)-N1-(5'-phosphoribosyl)acetamidine <=> ADP + Orthophosphate + Aminoimidazole ribotide (R04208, EC 6.3.3.1). Catalysed by phosphoribosylformylglycinamidine cyclo-ligase: HydHO_0388.
(6) Aminoimidazole ribotide => 5-Carboxyamino-1-(5-phospho-D-ribosyl)imidazole. ATP + Aminoimidazole ribotide + HCO3- <=> ADP + Orthophosphate + 5-Carboxyamino-1-(5-phospho-D-ribosyl)imidazole (R07404, EC 6.3.4.18). Catalysed by 5-(carboxyamino)imidazole ribonucleotide synthase: HydHO_1018.
(7) 5-Carboxyamino-1-(5-phospho-D-ribosyl)imidazole <=> 1-(5-Phospho-D-ribosyl)-5-amino-4-imidazolecarboxylate (R07405, EC 5.4.99.18). Catalysed by 5-(carboxyamino)imidazole ribonucleotide mutase: HydHO_1088.
(8) 1-(5-Phospho-D-ribosyl)-5-amino-4-imidazolecarboxylate <=> 1-(5'-Phosphoribosyl)-5-amino-4-(N-succinocarboxamide)-imidazole. ATP + 1-(5-Phospho-D-ribosyl)-5-amino-4-imidazolecarboxylate + L-Aspartate <=> ADP + Orthophosphate + 1-(5'-Phosphoribosyl)-5-amino-4-(N-succinocarboxamide)-imidazole (R04591, EC 6.3.2.6). Catalysed by phosphoribosylaminoimidazole-succinocarboxamide synthase: HydHO_1097.
(9) 1-(5'-Phosphoribosyl)-5-amino-4-(N-succinocarboxamide)-imidazole <=> 1-(5'-Phosphoribosyl)-5-amino-4-imidazolecarboxamide. 1-(5'-Phosphoribosyl)-5-amino-4-(N-succinocarboxamide)-imidazole <=> Fumarate + 1-(5'-Phosphoribosyl)-5-amino-4-imidazolecarboxamide (R04559, EC 4.3.2.2). Catalysed by adenylosuccinate lyase: HydHO_1427.
(10) 1-(5'-Phosphoribosyl)-5-amino-4-imidazolecarboxamide => 1-(5'-Phosphoribosyl)-5-formamido-4-imidazolecarboxamide. 10-Formyltetrahydrofolate + 1-(5'-Phosphoribosyl)-5-amino-4-imidazolecarboxamide <=> Tetrahydrofolate + 1-(5'-Phosphoribosyl)-5-formamido-4-imidazolecarboxamide (R04560, EC 2.1.2.3). Catalysed by phosphoribosylaminoimidazolecarboxamide formyltransferase / IMP cyclohydrolase: HydHO_0091.
(11) 1-(5'-Phosphoribosyl)-5-formamido-4-imidazolecarboxamide <=> IMP. IMP + H2O <=> 1-(5'-Phosphoribosyl)-5-formamido-4-imidazolecarboxamide (R01127, EC 3.5.4.10). Catalysed by phosphoribosylaminoimidazolecarboxamide formyltransferase / IMP cyclohydrolase: HydHO_0091.

Guanine ribonucleotide biosynthesis, IMP => GDP,GTP (module M00050, complete in this genome):
(1) IMP => Xanthosine 5'-phosphate. IMP + NAD+ + H2O <=> Xanthosine 5'-phosphate + NADH + H+ (R01130, EC 1.1.1.205). Catalysed by IMP dehydrogenase: HydHO_0196.
(2) Xanthosine 5'-phosphate => GMP. ATP + Xanthosine 5'-phosphate + Ammonia <=> AMP + Diphosphate + GMP (R01230, EC 6.3.5.2). Catalysed by GMP synthase (glutamine-hydrolysing): HydHO_0634. Alternatively: ATP + Xanthosine 5'-phosphate + L-Glutamine + H2O <=> AMP + Diphosphate + GMP + L-Glutamate (R01231, EC 6.3.5.2). Catalysed by GMP synthase (glutamine-hydrolysing): HydHO_0634.
(3) GMP <=> GDP. ATP + GMP <=> ADP + GDP (R00332, EC 2.7.4.8). Catalysed by guanylate kinase: HydHO_0761.
(4) GDP <=> GTP. ATP + GDP <=> ADP + GTP (R00330, EC 2.7.4.6). Catalysed by nucleoside-diphosphate kinase: HydHO_0964.

Adenine ribonucleotide biosynthesis, IMP => ADP,ATP (module M00049, complete in this genome):
(1) IMP => N6-(1,2-Dicarboxyethyl)-AMP. GTP + IMP + L-Aspartate <=> GDP + Orthophosphate + N6-(1,2-Dicarboxyethyl)-AMP (R01135, EC 6.3.4.4). Catalysed by adenylosuccinate synthase: HydHO_1092.
(2) N6-(1,2-Dicarboxyethyl)-AMP => AMP. N6-(1,2-Dicarboxyethyl)-AMP <=> Fumarate + AMP (R01083, EC 4.3.2.2). Catalysed by adenylosuccinate lyase: HydHO_1427.
(3) AMP <=> ADP. ATP + AMP <=> 2 ADP (R00127, EC 2.7.4.3). Catalysed by adenylate kinase: HydHO_0285.
(4) ADP <=> ATP. ATP + NDP <=> ADP + Nucleoside triphosphate (R00331, EC 2.7.4.6). Catalysed by nucleoside-diphosphate kinase: HydHO_0964.

Deoxyribonucleotide biosynthesis, ADP/GDP/CDP/UDP => dATP/dGTP/dCTP/dUTP (module M00053, complete in this genome):
(1) ADP => dADP. dADP + Thioredoxin disulfide + H2O <=> Thioredoxin + ADP (R02017, EC 1.17.4.1). Catalysed by ribonucleoside-diphosphate reductase alpha chain: HydHO_1297; ribonucleoside-diphosphate reductase beta chain: HydHO_1216.
(2) dADP <=> dATP. ATP + dADP <=> ADP + dATP (R01137, EC 2.7.4.6). Catalysed by nucleoside-diphosphate kinase: HydHO_0964.
(3) New starting compound: GDP => dGDP. dGDP + Thioredoxin disulfide + H2O <=> GDP + Thioredoxin (R02019, EC 1.17.4.1). Catalysed by ribonucleoside-diphosphate reductase alpha chain: HydHO_1297; ribonucleoside-diphosphate reductase beta chain: HydHO_1216.
(4) dGDP <=> dGTP. ATP + dGDP <=> ADP + dGTP (R01857, EC 2.7.4.6). Catalysed by nucleoside-diphosphate kinase: HydHO_0964.
(5) New starting compound: CDP => dCDP. dCDP + Thioredoxin disulfide + H2O <=> Thioredoxin + CDP (R02024, EC 1.17.4.1). Catalysed by ribonucleoside-diphosphate reductase alpha chain: HydHO_1297; ribonucleoside-diphosphate reductase beta chain: HydHO_1216.
(6) dCDP => dCTP. ATP + dCDP <=> ADP + dCTP (R02326, EC 2.7.4.6). Catalysed by nucleoside-diphosphate kinase: HydHO_0964.
(7) New starting compound: UDP => dUDP. dUDP + Thioredoxin disulfide + H2O <=> Thioredoxin + UDP (R02018, EC 1.17.4.1). Catalysed by ribonucleoside-diphosphate reductase alpha chain: HydHO_1297; ribonucleoside-diphosphate reductase beta chain: HydHO_1216.
(8) dUDP => dUTP. ATP + dUDP <=> ADP + dUTP (R02331, EC 2.7.4.6). Catalysed by nucleoside-diphosphate kinase: HydHO_0964.

Further reactions:
Adenosine => Inosine. Adenosine + H2O <=> Inosine + Ammonia (R01560, EC 3.5.4.4). Catalysed by purine-nucleoside/S-methyl-5'-thioadenosine phosphorylase / adenosine deaminase: HydHO_0323.
Inosine <=> Hypoxanthine. Inosine + Orthophosphate <=> Hypoxanthine + alpha-D-Ribose 1-phosphate (R01863, EC 2.4.2.1). Catalysed by purine-nucleoside/S-methyl-5'-thioadenosine phosphorylase / adenosine deaminase: HydHO_0323.
Guanosine <=> Guanine. Guanosine + Orthophosphate <=> Guanine + alpha-D-Ribose 1-phosphate (R02147, EC 2.4.2.1). Catalysed by purine-nucleoside/S-methyl-5'-thioadenosine phosphorylase / adenosine deaminase: HydHO_0323.
D-Ribose 5-phosphate => 5-Phospho-alpha-D-ribose 1-diphosphate. ATP + D-Ribose 5-phosphate <=> AMP + 5-Phospho-alpha-D-ribose 1-diphosphate (R01049, EC 2.7.6.1). Catalysed by ribose-phosphate pyrophosphokinase: HydHO_0020.
Hypoxanthine => IMP. IMP + Diphosphate <=> Hypoxanthine + 5-Phospho-alpha-D-ribose 1-diphosphate (R01132, EC 2.4.2.8). Catalysed by hypoxanthine phosphoribosyltransferase: HydHO_0248.
dAMP <=> dADP. ATP + dAMP <=> ADP + dADP (R01547, EC 2.7.4.3). Catalysed by adenylate kinase: HydHO_0285.
Adenosine <=> Adenine. Adenosine + Orthophosphate <=> Adenine + alpha-D-Ribose 1-phosphate (R01561, EC 2.4.2.1). Catalysed by purine-nucleoside/S-methyl-5'-thioadenosine phosphorylase / adenosine deaminase: HydHO_0323.
Xanthine => Xanthosine 5'-phosphate. Xanthosine 5'-phosphate + Diphosphate <=> Xanthine + 5-Phospho-alpha-D-ribose 1-diphosphate (R02142, EC 2.4.2.8). Catalysed by hypoxanthine phosphoribosyltransferase: HydHO_0248.
ADP => P1,P4-Bis(5'-adenosyl)tetraphosphate. ADP + ATP <=> Orthophosphate + P1,P4-Bis(5'-adenosyl)tetraphosphate (R00126, EC 2.7.7.53). Catalysed by ATP adenylyltransferase: HydHO_0739.
Guanine => GMP. GMP + Diphosphate <=> Guanine + 5-Phospho-alpha-D-ribose 1-diphosphate (R01229, EC 2.4.2.8). Catalysed by hypoxanthine phosphoribosyltransferase: HydHO_0248.
dGTP => dGMP. dGTP + H2O <=> dGMP + Diphosphate (R01855, EC 3.6.1.-). Catalysed by XTP/dITP diphosphohydrolase: HydHO_0840.
dGMP <=> dGDP. ATP + dGMP <=> ADP + dGDP (R02090, EC 2.7.4.8). Catalysed by guanylate kinase: HydHO_0761.
N6-Succino-2-amino-2'-deoxyadenylate => dZMP. N6-Succino-2-amino-2'-deoxyadenylate <=> dZMP + Fumarate (R12851, EC 4.3.2.2). Catalysed by adenylosuccinate lyase: HydHO_1427.
dZMP => dZDP. dZMP + ATP <=> dZDP + ADP (R12852, EC 2.7.4.8). Catalysed by guanylate kinase: HydHO_0761.
dZDP => dZTP. dZDP + ATP <=> dZTP + ADP (R12853, EC 2.7.4.6). Catalysed by nucleoside-diphosphate kinase: HydHO_0964.
dGTP => Deoxyguanosine. dGTP + H2O <=> Deoxyguanosine + Triphosphate (R01856, EC 3.1.5.1). Catalysed by dGTPase: HydHO_0859.
GTP => Guanosine 3'-diphosphate 5'-triphosphate. ATP + GTP <=> AMP + Guanosine 3'-diphosphate 5'-triphosphate (R00429, EC 2.7.6.5). Catalysed by GTP diphosphokinase / guanosine-3',5'-bis(diphosphate) 3'-diphosphatase: HydHO_1344.
Guanosine 3'-diphosphate 5'-triphosphate <=> Guanosine 3',5'-bis(diphosphate). Guanosine 3'-diphosphate 5'-triphosphate + H2O <=> Guanosine 3',5'-bis(diphosphate) + Orthophosphate (R03409, EC 3.6.1.11, 3.6.1.40). Catalysed by exopolyphosphatase / guanosine-5'-triphosphate,3'-diphosphate pyrophosphatase: HydHO_0238.
Guanosine 3',5'-bis(diphosphate) <=> GDP. Guanosine 3',5'-bis(diphosphate) + H2O <=> GDP + Diphosphate (R00336, EC 3.1.7.2). Catalysed by GTP diphosphokinase / guanosine-3',5'-bis(diphosphate) 3'-diphosphatase: HydHO_1344.
IDP <=> ITP. ATP + IDP <=> ADP + ITP (R00722, EC 2.7.4.6). Catalysed by nucleoside-diphosphate kinase: HydHO_0964.
ITP => IMP. ITP + H2O <=> IMP + Diphosphate (R00720, EC 3.6.1.66). Catalysed by XTP/dITP diphosphohydrolase: HydHO_0840.
ADP-ribose => alpha-D-Ribose 1-phosphate. ADP-ribose + H2O <=> alpha-D-Ribose 1-phosphate + AMP (R01885, EC 3.6.1.21). Catalysed by ADP-sugar diphosphatase: HydHO_1113.
XTP => Xanthosine 5'-phosphate. XTP + H2O <=> Xanthosine 5'-phosphate + Diphosphate (R02720, EC 3.6.1.66). Catalysed by XTP/dITP diphosphohydrolase: HydHO_0840.
dIDP <=> dITP. ATP + dIDP <=> ADP + dITP (R03530, EC 2.7.4.6). Catalysed by nucleoside-diphosphate kinase: HydHO_0964.
dITP => 2'-Deoxyinosine 5'-phosphate. dITP + H2O <=> 2'-Deoxyinosine 5'-phosphate + Diphosphate (R03531, EC 3.6.1.66). Catalysed by XTP/dITP diphosphohydrolase: HydHO_0840.
2',3'-Cyclic AMP => 3'-AMP. 2',3'-Cyclic AMP + H2O <=> 3'-AMP (R03537, EC 3.1.4.16). Catalysed by 2',3'-cyclic-nucleotide 2'-phosphodiesterase: HydHO_1443.
2',3'-Cyclic GMP => Guanosine 3'-phosphate. 2',3'-Cyclic GMP + H2O <=> Guanosine 3'-phosphate (R05135, EC 3.1.4.16). Catalysed by 2',3'-cyclic-nucleotide 2'-phosphodiesterase: HydHO_1443.
Adenylyl sulfate => P1,P4-Bis(5'-adenosyl)tetraphosphate. Adenylyl sulfate + ATP <=> Sulfate + P1,P4-Bis(5'-adenosyl)tetraphosphate (R01618, EC 2.7.7.53). Catalysed by ATP adenylyltransferase: HydHO_0739.

Modules complete in this genome:
De novo purine biosynthesis, PRPP + glutamine => IMP (M00048)
Adenine ribonucleotide biosynthesis, IMP => ADP,ATP (M00049)
Guanine ribonucleotide biosynthesis, IMP => GDP,GTP (M00050)
Deoxyribonucleotide biosynthesis, ADP/GDP/CDP/UDP => dATP/dGTP/dCTP/dUTP (M00053)
PRPP biosynthesis, ribose-5P => PRPP (M00005)
